GCA_000026225.1 (dienerlab/2026_strain_course): N-acetyl-D-galactosamine degradation
Organism: an organism or community that the file does not name
7 reactions and 9 genes.

1. N-Acetyl-D-glucosamine-6-phosphate amidohydrolase (rxn01484_c0), EC 3.5.1.25
   H2O + N-Acetyl-D-glucosamine 6-phosphate => Acetate + D-Glucosamine phosphate  (cytosol)
   Genes: CU928158_2_2309 or CU928158_2_4124

2. N-Acetyl-D-galactosamine 6-phosphate amidohydrolase (rxn03504_c0), EC 3.5.1.25
   H2O + N-Acetyl-D-galactosamine 6-phosphate <=> Acetate + D-Galactosamine 6-phosphate  (cytosol)
   Genes: CU928158_2_2309 or CU928158_2_4124

3. rxn11877 (rxn11877_c0), EC 5.3.1.-
   H2O + D-Galactosamine 6-phosphate => H+ + NH3 + D-Tagatose 6-phosphate  (cytosol)
   Genes: CU928158_2_2309 or CU928158_2_4118 or CU928158_2_4123

4. ATP:D-tagatose-6-phosphate 1-phosphotransferase (rxn02314_c0), EC 2.7.1.11
   ATP + D-Tagatose 6-phosphate => H+ + ADP + D-Tagatose 1,6-biphosphate  (cytosol)
   Genes: CU928158_2_1255 or CU928158_2_3643

5. D-tagatose 1,6-bisphosphate D-glyceraldehyde-3-phosphate-lyase (glycerone-phosphate-forming) (rxn00787_c0), EC 4.1.2.40
   D-Tagatose 1,6-biphosphate <=> Glycerone-phosphate + Glyceraldehyde3-phosphate  (cytosol)
   Genes: CU928158_2_4122 and CU928158_2_4129

6. ATP:N-acetyl-D-galactosamine 1-phosphotransferase (rxn14056_c0), EC 2.7.1.157, 2.7.1.162
   H+ + ATP + N-Acetyl-D-chondrosamine => ADP + N-Acetyl-alpha-D-galactosamine 1-phosphate  (cytosol)
   Genes: CU928158_2_1198

7. n-acetyl galactosamine kinase (rxn90025_c0)
   ATP + N-Acetyl-D-chondrosamine => ADP + N-Acetyl-D-galactosamine 6-phosphate  (cytosol)
   Genes: CU928158_2_1198

Genes: CU928158_2_4122, CU928158_2_4129, CU928158_2_2309, CU928158_2_4124, CU928158_2_1255, CU928158_2_3643, CU928158_2_4118, CU928158_2_4123, CU928158_2_1198